Cardiolipin Biosynthesis CL(13:0/17:0/i-22:0/a-25:0) (SMP0269826)

Organism: Mus musculus
Category: Metabolite Pathway / Metabolic

Summary
Cardiolipin (CL) is an important component of the inner mitochondrial membrane where it constitutes about 20% of the total lipid composition. It is essential for the optimal function of numerous enzymes that are involved in mitochondrial energy metabolism (Wikipedia). Cardiolipin biosynthesis occurs mainly in the mitochondria, but there also exists an alternative synthesis route for CDP-diacylglycerol that takes place in the endoplasmic reticulum. This second route may supplement this pathway. All membrane-localized enzymes are coloured dark green in the image. First, dihydroxyacetone phosphate (or glycerone phosphate) from glycolysis is used by the cytosolic enzyme glycerol-3-phosphate dehydrogenase [NAD(+)] to synthesize sn-glycerol 3-phosphate. Second, the mitochondrial outer membrane enzyme glycerol-3-phosphate acyltransferase esterifies an acyl-group to the sn-1 position of sn-glycerol 3-phosphate to form 1-acyl-sn-glycerol 3-phosphate (lysophosphatidic acid or LPA). Third, the enzyme 1-acyl-sn-glycerol-3-phosphate acyltransferase converts LPA into phosphatidic acid (PA or 1,2-diacyl-sn-glycerol 3-phosphate) by esterifying an acyl-group to the sn-2 position of the glycerol backbone. PA is then transferred to the inner mitochondrial membrane to continue cardiolipin synthesis. Fourth, magnesium-dependent phosphatidate cytidylyltransferase catalyzes the conversion of PA into CDP-diacylglycerol. Fifth, CDP-diacylglycerol--glycerol-3-phosphate 3-phosphatidyltransferase synthesizes phosphatidylglycerophosphate (PGP). Sixth, phosphatidylglycerophosphatase and protein-tyrosine phosphatase dephosphorylates PGP to form phosphatidylglycerol (PG). Last, cardiolipin synthase catalyzes the synthesis of cardiolipin by transferring a phosphatidyl group from a second CDP-diacylglycerol to PG. It requires a divalent metal cation cofactor.

References
PMID 3027100, PMID 3755721, PMID 3015943, PMID 1721057, PMID 16682971, PMID 16141072